Pyruvate metabolism in Homo sapiens
Subsystem of blankName (saracardoso/Metabolic_Models), a genome-scale metabolic model of Homo sapiens. It holds 33 reactions and 47 genes.

- acetaldehyde + H2O + NAD+ -> acetate + 2 H+ + NADH in the cytosol. MAR01568 (EC 1.2.1.4, 1.2.1.5), encoded by ALDH3B1 or ALDH3A1 or ALDH3B2 or ALDH1A3. PMID 11790142, 2060039, 2549038, 4387261, 8155713, 8328987. Closed in the default model.
- malate + NAD+ -> CO2 + NADH + pyruvate in the mitochondria. MAR04087 (EC 1.1.1.38, 1.1.1.39), encoded by ME2 or ME3. PMID 15989682, 16171388, 4407365, 4778267, 7757881, 8106447. Closed in the default model.
- ATP + HCO3- + pyruvate -> ADP + H+ + OAA + Pi in the mitochondria. MAR04143 (EC 6.4.1.1), encoded by PC. PMID 12437512, 7918683.
- GTP + OAA -> CO2 + GDP + PEP in the mitochondria. MAR04103 (EC 4.1.1.32), encoded by PCK2. PMID 11851336, 14505680, 728402, 8325643, 8645161. Closed in the default model.
- H+ + NADH + pyruvate -> L-lactate + NAD+ in the mitochondria. MAR04280 (EC 1.1.1.27), encoded by LDHB or LDHA or UEVLD or LDHC or LDHAL6A or LDHAL6B. PMID 12042361, 17045662, 7449128, 9927705, 18253497. Closed in the default model.
- malate + NADP+ -> CO2 + NADPH + pyruvate in the cytosol. MAR04089 (EC 1.1.1.38, 1.1.1.40), encoded by RWDD2A or ME1. PMID 15989682, 16171388, 1935931, 4407365, 4778267, 7757881, 8106447. Closed in the default model.
- D-lactate + NAD+ <-> H+ + NADH + pyruvate in the cytosol. MAR08512 (EC 1.1.2.4), encoded by LDHD.
- malate + NADP+ -> CO2 + NADPH + pyruvate in the mitochondria. MAR04091 (EC 1.1.1.38, 1.1.1.40), encoded by ME2 or ME3. PMID 15989682, 16171388, 1935931, 4407365, 4778267, 7757881, 8106447. Closed in the default model.
- acetyl-CoA + H2O -> acetate + CoA + H+ in the cytosol. MAR04093 (EC 3.1.2.1), encoded by ACOT12. PMID 11322891, 12545200, 16951743, 34392, 6151837, 7696329. Closed in the default model.
- acetyl-CoA + H2O -> acetate + CoA + H+ in the mitochondria. MAR04095 (EC 3.1.2.1), encoded by ACOT12. PMID 11322891, 12545200, 16951743, 34392, 6151837, 7696329. Closed in the default model.
- GTP + OAA -> CO2 + GDP + PEP in the cytosol. MAR04101 (EC 4.1.1.32), encoded by PCK1. PMID 11851336, 14505680, 728402, 8325643, 8645161. Closed in the default model.
- CDP + H+ + PEP -> CTP + pyruvate in the cytosol. MAR04193 (EC 2.7.1.40), encoded by PKM or PKLR. PMID 1009117, 7154942.
- acetone + H+ + NADPH + O2 -> H2O + hydroxyacetone + NADP+ in the cytosol. MAR08498, encoded by CYP2E1.
- H+ + hydroxyacetone + NADPH + O2 -> 2 H2O + methylglyoxal + NADP+ in the cytosol. MAR08499, encoded by CYP2E1.
- GSH + methylglyoxal -> (R)-S-lactoylglutathione in the cytosol. MAR03853 (EC 4.4.1.5), encoded by GLO1 or GLOD4.
- (R)-S-lactoylglutathione + H2O -> D-lactate + GSH + H+ in the cytosol. MAR03857 (EC 3.1.2.6), encoded by HAGH or HAGHL.
- D-lactate [cytosol] + 2 ferricytochrome C [mitochondria] -> 2 ferrocytochrome C [mitochondria] + 2 H+ [cytosol] + pyruvate [cytosol]. MAR03859 (EC 1.1.2.4), encoded by LDHD or CYB5D1. Closed in the default model.
- (R)-S-lactoylglutathione + H+ + NADH <-> D-lactaldehyde + GSH + NAD+ in the cytosol. MAR08502 (EC 1.1.1.1), encoded by ADHFE1 or ADH6 or ADH1A or ADH7 or ADH1B or ADH5 or ADH4 or ADH1C.
- D-lactaldehyde + H2O + NAD+ -> D-lactate + 2 H+ + NADH in the cytosol. MAR08504 (EC 1.2.1.3), encoded by ALDH3A2 or ALDH2 or ALDH1B1 or ALDH9A1 or ALDH7A1. Closed in the default model.
- D-lactaldehyde + H+ + NADPH -> NADP+ + propane-1,2-diol in the cytosol. MAR08509 (EC 1.1.1.21, 1.1.1.2), encoded by AKR7A2 or AKR1B1 or AKR1A1.
- NAD+ + propane-1,2-diol -> D-lactaldehyde + H+ + NADH in the cytosol. MAR08507, encoded by ADHFE1 or ADH6 or PTGR3 or ADH1A or ADH7 or ADH1B or ADH5 or ADH4 or ADH1C. Closed in the default model.
- NAD+ + propane-1,2-diol -> H+ + lactaldehyde + NADH in the cytosol. MAR08508, encoded by ADHFE1 or ADH6 or PTGR3 or ADH1A or ADH7 or ADH1B or ADH5 or ADH4 or ADH1C. Closed in the default model.
- H+ + lactaldehyde + NADPH -> NADP+ + propane-1,2-diol in the cytosol. MAR03855 (EC 1.1.1.21), encoded by AKR1B1 or AKR1B10. Closed in the default model.
- H2O + lactaldehyde + NAD+ -> 2 H+ + L-lactate + NADH in the cytosol. MAR08503 (EC 1.2.1.4, 1.2.1.5), encoded by ALDH3B1 or ALDH3A2 or ALDH3A1 or ALDH3B2 or ALDH9A1 or ALDH7A1 or ALDH1A3. Closed in the default model.
- 2 ferricytochrome C [mitochondria] + L-lactate [cytosol] -> 2 ferrocytochrome C [mitochondria] + 2 H+ [cytosol] + pyruvate [cytosol]. MAR08514 (EC 1.1.2.4), encoded by LDHD or CYB5D1. Closed in the default model.
- H+ + methylglyoxal + NADH -> lactaldehyde + NAD+ in the cytosol. MAR03854 (EC 1.1.1.21), encoded by AKR1B1 or AKR1B10. Closed in the default model.
- H+ + methylglyoxal + NADPH -> hydroxyacetone + NADP+ in the cytosol. MAR08497 (EC 1.1.1.21, 1.1.1.2), encoded by AKR7A2 or AKR1B1 or AKR1A1.
- H+ + hydroxyacetone + NADPH -> NADP+ + propane-1,2-diol in the cytosol. MAR08500 (EC 1.1.1.21, 1.1.1.2), encoded by AKR7A2 or AKR1B1 or AKR1A1.
- H+ + methylglyoxal + NADPH -> D-lactaldehyde + NADP+ in the cytosol. MAR08501 (EC 1.1.1.79, 1.1.1.81), encoded by GRHPR.
- H2O + lactaldehyde + NAD+ -> 2 H+ + L-lactate + NADH in the mitochondria. MAR08506 (EC 1.2.1.3), encoded by ALDH3A2 or ALDH2 or ALDH1B1 or ALDH9A1 or ALDH7A1. Closed in the default model.
- (R)-S-lactoylglutathione + H2O -> D-lactate + GSH + H+ in the mitochondria. MAR08511 (EC 3.1.2.6), encoded by HAGH or HAGHL.
- DHAP -> methylglyoxal + Pi in the cytosol. MAR08516, encoded by AUH. Closed in the default model.
- GAP -> methylglyoxal + Pi in the cytosol. MAR08517 (EC 4.2.3.3), no gene assigned. Closed in the default model.